One subsystem of AGORA 1.03 Corynebacterium striatum ATCC 6940, a genome-scale metabolic model of Corynebacterium striatum ATCC 6940: 12 reactions and 12 genes.

1. acyl-carrier protein synthase, EC 2.7.8.7
   apoprotein + Coenzyme A -> acyl carrier protein + proton + adenosine 3,5-bismonophosphate(4-)  (cytosol)
   Genes: g.1991.peg.480

2. ATP:Pantothenate 4-Phosphotransferase
   ATP + pantetheine <-> ADP + proton + Pantetheine 4-phosphate  (cytosol)
   Genes: g.1991.peg.578

3. Phosphopantetheine Adenylyltransferase (Ec 2.7.7.3)
   ATP + proton + Pantetheine 4-phosphate -> Dephospho-CoA + Diphosphate  (cytosol)
   Genes: 525268.3.peg.2163

4. Dephospho Coenzyme A Kinase, EC 2.7.1.24
   ATP + Dephospho-CoA -> ADP + Coenzyme A + proton  (cytosol)
   Genes: 525268.3.peg.878

5. 2 dehydropantoate formaldehyde lyase 3 methyl 2 oxobutanoate forming
   2-Dehydropantoate <-> 3-methyl-2-oxobutanoate + formaldehyde  (cytosol)
   Genes: g.1991.peg.164

6. 3-methyl-2-oxobutanoate hydroxymethyltransferase, EC 2.1.2.11
   3-methyl-2-oxobutanoate + Water + 5,10-Methylenetetrahydrofolate -> 2-Dehydropantoate + 5,6,7,8-Tetrahydrofolate  (cytosol)
   Genes: 525268.3.peg.2217

7. 2 dehydropantoate 2 reductase
   2-Dehydropantoate + proton + Nicotinamide adenine dinucleotide phosphate - reduced <-> Nicotinamide adenine dinucleotide phosphate + (R)-Pantoate  (cytosol)
   Genes: 525268.3.peg.1117

8. pantothenate synthase, EC 6.3.2.1
   beta-alanine + ATP + (R)-Pantoate -> AMP + proton + (R)-Pantothenate + Diphosphate  (cytosol)
   Genes: 525268.3.peg.1116 or 525268.3.peg.2218

9. Pantothenate Kinase, EC 2.7.1.33
   ATP + (R)-Pantothenate -> D-4-Phosphopantothenate + ADP + proton  (cytosol)
   Genes: 525268.3.peg.1410

10. Phosphopantothenate-Cysteine Ligase, EC 6.3.2, 6.3.2.5
   D-4-Phosphopantothenate + ATP + L-cysteine -> N-((R)-4-Phosphopantothenoyl)-L-cysteine + AMP + proton + Diphosphate  (cytosol)
   Genes: 525268.3.peg.2147

11. Phosphopantothenoylcysteine Decarboxylase, EC 4.1.1.36
   N-((R)-4-Phosphopantothenoyl)-L-cysteine + proton -> carbon dioxide + Pantetheine 4-phosphate  (cytosol)
   Genes: 525268.3.peg.2147

12. (R)-4-Phosphopantothenate:L-Cysteine Ligase Ec:6.3.2.5
   D-4-Phosphopantothenate + CTP + L-cysteine -> N-((R)-4-Phosphopantothenoyl)-L-cysteine + CMP + proton + Diphosphate  (cytosol)
   Genes: g.1991.peg.1465

Genes: g.1991.peg.164, g.1991.peg.480, 525268.3.peg.878, 525268.3.peg.1117, 525268.3.peg.2217, 525268.3.peg.1116, 525268.3.peg.2218, 525268.3.peg.1410, 525268.3.peg.2147, 525268.3.peg.2163, g.1991.peg.578, g.1991.peg.1465

Subsystem: CoA synthesis